Model Exported from COBRA Toolbox (emilpaulitz/PCM): Nicotinate and nicotinamide metabolism
Organism: an organism or community that the file does not name
12 reactions and 2 genes.

1. L-aspartate:oxygen oxidoreductase, EC 1.4.3.16
   O2, oxygen + Aspartate => Hydrogen peroxide + iminoaspartate  (chloroplast)
   Genes: ATIshikawa_5G22480

2. NADPH:NAD+ oxidoreductase, EC 1.6.1.1, 1.6.1.2, 1.6.1.3
   NAD+ + NADPH <=> NADH + NADP+  (chloroplast)

3. NAD+ phosphohydrolase, EC 3.6.1.22, 3.6.1.9
   H2O, water + NAD+ => Adenosine 5-monophosphate + 2 H+, proton + Nicotinamide D-ribonucleotide  (chloroplast)
   Genes: At5g20070
   Note: Imported from aragem model, gpr from Uniprot

4. nicotinamide amidohydrolase, EC 3.5.1.19
   H2O, water + H+, proton + Nicotinamide => Ammonia + Nicotinate  (chloroplast)
   Note: Evidence and GPR from Uniprot or BRENDA

5. 5-phospho-alpha-D-ribose 1-diphosphate:nicotinate ligase (ADP, diphosphate-forming), EC 6.3.4.21
   H2O, water + Adenosine 5-triphosphate + 5-Phosphoribosyl 1-pyrophosphate + Nicotinate => Adenosine 5-diphosphate + Orthophosphate + Diphosphate, Pyrophosphate + H+, proton + Nicotinic acid ribonucleotide  (chloroplast)
   Note: Evidence and GPR from Uniprot or BRENDA

6. ATP:nicotinamide-nucleotide adenylyltransferase, EC 2.7.7.1, 2.7.7.18
   Adenosine 5-triphosphate + H+, proton + Nicotinamide D-ribonucleotide => NAD+ + Diphosphate, Pyrophosphate  (chloroplast)
   Note: Evidence and GPR from Uniprot or BRENDA

7. ATP:nicotinamide-nucleotide adenylyltransferase, EC 2.7.7.1, 2.7.7.18
   Adenosine 5-triphosphate + H+, proton + Nicotinic acid ribonucleotide => Diphosphate, Pyrophosphate + Deamino-NAD+  (chloroplast)
   Note: Evidence and GPR from Uniprot or BRENDA

8. deamino-NAD+ nucleotidohydrolase, EC 3.6.1.22, 3.6.1.9
   H2O, water + Deamino-NAD+ => Adenosine 5-monophosphate + 2 H+, proton + Nicotinic acid ribonucleotide  (chloroplast)
   Genes: At5g20070
   Note: Imported from aragem model, gpr from Uniprot

9. deamido-NAD+:ammonia ligase (AMP-forming), EC 6.3.1.5, 6.3.5.1
   Adenosine 5-triphosphate + Ammonia + Deamino-NAD+ => NAD+ + Diphosphate, Pyrophosphate + Adenosine 5-monophosphate + H+, proton  (chloroplast)
   Note: Evidence and GPR from Uniprot or BRENDA

10. deamido-NAD+:L-glutamine amido-ligase (AMP-forming), EC 6.3.5.1
   H2O, water + Adenosine 5-triphosphate + Glutamine + Deamino-NAD+ => NAD+ + Diphosphate, Pyrophosphate + Adenosine 5-monophosphate + Glutamate + H+, proton  (chloroplast)
   Note: Evidence and GPR from Uniprot or BRENDA

11. NADP+ 2'-phosphohydrolase, EC 3.1.3.108
   H2O, water + NADP+ => NAD+ + Orthophosphate  (chloroplast)
   Note: Evidence and GPR from Uniprot or BRENDA

12. succinate-semialdehyde:NAD+ oxidoreductase, EC 1.2.1.16, 1.2.1.24
   H2O, water + NAD+ + Succinate semialdehyde => NADH + H+, proton + Succinate  (chloroplast)
   Note: Evidence and GPR from Uniprot or BRENDA